Cardiolipin Biosynthesis CL(i-12:0/i-13:0/a-25:0/i-18:0) (SMP0051488, PW052396)

Organism: Homo sapiens
Category: Disease

Description
Cardiolipin (CL) is an important component of the inner mitochondrial membrane where it constitutes about 20% of the total lipid composition. It is essential for the optimal function of numerous enzymes that are involved in mitochondrial energy metabolism. (Wikipedia) Cardiolipin biosynthesis occurs mainly in the mitochondria, but there also exists an alternative synthesis route for CDP-diacylglycerol that takes place in the endoplasmic reticulum. This second route may supplement this pathway. All membrane-localized enzymes are coloured dark green in the image. First, dihydroxyacetone phosphate (or glycerone phosphate) from glycolysis is used by the cytosolic enzyme glycerol-3-phosphate dehydrogenase [NAD(+)] to synthesize sn-glycerol 3-phosphate. Second, the mitochondrial outer membrane enzyme glycerol-3-phosphate acyltransferase esterifies an acyl-group to the sn-1 position of sn-glycerol 3-phosphate to form 1-acyl-sn-glycerol 3-phosphate (lysophosphatidic acid or LPA). Third, the enzyme 1-acyl-sn-glycerol-3-phosphate acyltransferase converts LPA into phosphatidic acid (PA or 1,2-diacyl-sn-glycerol 3-phosphate) by esterifying an acyl-group to the sn-2 position of the glycerol backbone. PA is then transferred to the inner mitochondrial membrane to continue cardiolipin synthesis. Fourth, magnesium-dependent phosphatidate cytidylyltransferase catalyzes the conversion of PA into CDP-diacylglycerol. Fifth, CDP-diacylglycerol--glycerol-3-phosphate 3-phosphatidyltransferase synthesizes phosphatidylglycerophosphate (PGP). Sixth, phosphatidylglycerophosphatase and protein-tyrosine phosphatase dephosphorylates PGP to form phosphatidylglycerol (PG). Last, cardiolipin synthase catalyzes the synthesis of cardiolipin by transferring a phosphatidyl group from a second CDP-diacylglycerol to PG. It requires a divalent metal cation cofactor. Newly synthesized cardiolipins undergo remodeling, a process carried out by the enzyme tafazzin. A mutated tafazzin gene disrupts this post-synthetic remodeling and causes Barth syndrome (BTHS), an X-linked human disease (PMID: 16973164). BTHS patients seem to lack acyl specificity and consequently, many potential cardiolipin species can exist (PMID: 16226238).

Reactions
1. NADH + Dihydroxyacetone phosphate + Hydrogen Ion => NAD + Glycerol 3-phosphate; catalysed by Glycerol-3-phosphate dehydrogenase [NAD(+)], cytoplasmic (GPD1)
2. Isododecanoyl-CoA + Glycerol 3-phosphate => Coenzyme A + LPA(i-12:0/0:0); catalysed by Glycerol-3-phosphate acyltransferase 1, mitochondrial (GPAM)
3. LPA(i-12:0/0:0) + Isotridecanoyl-CoA => PA(i-12:0/i-13:0) + Coenzyme A; catalysed by 1-acyl-sn-glycerol-3-phosphate acyltransferase epsilon (AGPAT5)
4. PA(i-12:0/i-13:0) + Cytidine triphosphate => Pyrophosphate + CDP-DG(i-12:0/i-13:0); catalysed by Phosphatidate cytidylyltransferase 2 (CDS2); EC 2.7.7.41
5. CDP-DG(i-12:0/i-13:0) + Glycerol 3-phosphate => Cytidine monophosphate + PGP(i-12:0/i-13:0); catalysed by CDP-diacylglycerol--glycerol-3-phosphate 3-phosphatidyltransferase, mitochondrial (PGS1); EC 2.7.8.5
6. Water + PGP(i-12:0/i-13:0) => PG(i-12:0/i-13:0) + Phosphate; catalysed by Phosphatidylglycerophosphatase and protein-tyrosine phosphatase 1 (PTPMT1)
7. PG(i-12:0/i-13:0) + CDP-DG(a-25:0/i-18:0) => Cytidine monophosphate + CL(i-12:0/i-13:0/a-25:0/i-18:0); catalysed by Cardiolipin synthase (CRLS1)

Linked pathways
Glycolysis via Dihydroxyacetone phosphate

Proteins
Phosphatidate cytidylyltransferase 2 (CDS2, O95674); Cardiolipin synthase (CRLS1, Q9UJA2); CDP-diacylglycerol--glycerol-3-phosphate 3-phosphatidyltransferase, mitochondrial (PGS1, Q32NB8); Glycerol-3-phosphate acyltransferase 1, mitochondrial (GPAM, Q9HCL2); Glycerol-3-phosphate dehydrogenase [NAD(+)], cytoplasmic (GPD1, P21695); Phosphatidylglycerophosphatase and protein-tyrosine phosphatase 1 (PTPMT1, Q8WUK0); 1-acyl-sn-glycerol-3-phosphate acyltransferase epsilon (AGPAT5, Q9NUQ2)

Metabolites
CDP-DG(a-25:0/i-18:0); CDP-DG(i-12:0/i-13:0); CL(i-12:0/i-13:0/a-25:0/i-18:0); Coenzyme A; Cytidine monophosphate; Cytidine triphosphate; Dihydroxyacetone phosphate; Glycerol 3-phosphate; Hydrogen Ion; Isododecanoyl-CoA; Isotridecanoyl-CoA; LPA(i-12:0/0:0); NAD; NADH; PA(i-12:0/i-13:0); PG(i-12:0/i-13:0); PGP(i-12:0/i-13:0); Phosphate; Pyrophosphate; Water

References
PMID 16678169, PMID 21173190, PMID 22409430, PMID 18238778, PMID 16460752, PMID 24549054, PMID 7772607, PMID 14702039, PMID 17974005